# Ribosome - Brevundimonas sp. GW460-12-10-14-LB2
KEGG pathway brg03010
Organism: Brevundimonas sp. GW460-12-10-14-LB2 (Prokaryotes > Bacteria > Alphaproteobacteria > Brevundimonas)
The steps and any description are KEGG's general ones. This genome's genes are matched to them by orthology.
Class: Genetic Information Processing > Translation

Genes:
* A4249_10905: 30S ribosomal protein S1 [K02945]
* A4249_06280: 30S ribosomal protein S2 [K02967]
* A4249_03945: 30S ribosomal protein S3 [K02982]
* A4249_00460: 30S ribosomal protein S4 [K02986]
* A4249_04000: 30S ribosomal protein S5 [K02988]
* A4249_03795: 30S ribosomal protein S6 [K02990]
* A4249_08065: 30S ribosomal protein S7 [K02992]
* A4249_03985: 30S ribosomal protein S8 [K02994]
* A4249_05930: 30S ribosomal protein S9 [K02996]
* rpsJ (A4249_03910): 30S ribosomal protein S10 [K02946]
* A4249_04035: 30S ribosomal protein S11 [K02948]
* A4249_08070: 30S ribosomal protein S12 [K02950]
* A4249_04030: 30S ribosomal protein S13 [K02952]
* A4249_03980: 30S ribosomal protein S14 [K02954]
* A4249_13355: 30S ribosomal protein S15 [K02956]
* A4249_14860: 30S ribosomal protein S16 [K02959]
* A4249_03960: 30S ribosomal protein S17 [K02961]
* A4249_03790: 30S ribosomal protein S18 [K02963]
* A4249_03935: 30S ribosomal protein S19 [K02965]
* A4249_15380: 30S ribosomal protein S20 [K02968]
* A4249_08930: 30S ribosomal protein S21 [K02970]
* A4249_08155: 50S ribosomal protein L1 [K02863]
* rplB (A4249_03930): 50S ribosomal protein L2 [K02886]
* A4249_03915: 50S ribosomal protein L3 [K02906]
* A4249_03920: 50S ribosomal protein L4 [K02926]
* A4249_03975: 50S ribosomal protein L5 [K02931]
* A4249_03990: 50S ribosomal protein L6 [K02933]
* A4249_08120: 50S ribosomal protein L7/L12 [K02935]
* A4249_03785: 50S ribosomal protein L9 [K02939]
* A4249_08125: 50S ribosomal protein L10 [K02864]
* A4249_08160: 50S ribosomal protein L11 [K02867]
* A4249_05935: 50S ribosomal protein L13 [K02871]
* A4249_03965: 50S ribosomal protein L14 [K02874]
* A4249_04010: 50S ribosomal protein L15 [K02876]
* A4249_03950: 50S ribosomal protein L16 [K02878]
* A4249_04045: 50S ribosomal protein L17 [K02879]
* A4249_03995: 50S ribosomal protein L18 [K02881]
* A4249_14045: 50S ribosomal protein L19 [K02884]
* rplT (A4249_11110): 50S ribosomal protein L20 [K02887]
* A4249_11415: 50S ribosomal protein L21 [K02888]
* A4249_03940: 50S ribosomal protein L22 [K02890]
* A4249_03925: 50S ribosomal protein L23 [K02892]
* A4249_03970: 50S ribosomal protein L24 [K02895]
* A4249_09010: 50S ribosomal protein L25/general stress protein Ctc [K02897]
* A4249_11410: 50S ribosomal protein L27 [K02899]
* A4249_15505: 50S ribosomal protein L28 [K02902]
* A4249_03955: 50S ribosomal protein L29 [K02904]
* A4249_04005: 50S ribosomal protein L30 [K02907]
* rpmE (A4249_08855): 50S ribosomal protein L31 [K02909]
* A4249_04910: 50S ribosomal protein L32 [K02911]
* A4249_08350: 50S ribosomal protein L33 [K02913]
* rpmH (A4249_14255): 50S ribosomal protein L34 [K02914]
* A4249_11115: 50S ribosomal protein L35 [K02916]
* A4249_09135: 50S ribosomal protein L36 [K02919]
* A4249_13890: 16S ribosomal RNA [K01977]
* A4249_02310: 16S ribosomal RNA [K01977]
* A4249_02325: 23S ribosomal RNA [K01980]
* A4249_13905: 23S ribosomal RNA [K01980]
* rrf (A4249_13910): 5S ribosomal RNA [K01985]
* rrf (A4249_02330): 5S ribosomal RNA [K01985]
